Pathway: Homologous recombination - Streptococcus pneumoniae JJA (serotype 14)
KEGG pathway sjj03440
Organism: Streptococcus pneumoniae JJA (serotype 14) (Prokaryotes > Bacteria > Bacilli > Streptococcus)
Projected from a reference pathway through KEGG orthologs, so not all of it need apply to this organism.
Class: Genetic Information Processing > Replication and repair

Homologous recombination (HR) is essential for the accurate repair of DNA double-strand breaks (DSBs), potentially lethal lesions. HR takes place in the late S-G2 phase of the cell cycle and involves the generation of a single-stranded region of DNA, followed by strand invasion, formation of a Holliday junction, DNA synthesis using the intact strand as a template, branch migration and resolution. It is investigated that RecA/Rad51 family proteins play a central role. The breast cancer susceptibility protein Brca2 and the RecQ helicase BLM (Bloom syndrome mutated) are tumor suppressors that maintain genome integrity, at least in part, through HR.

## Genes
- recJ (SPJ_0563): single-stranded-DNA-specific exonuclease RecJ [K07462; EC 3.1.-.-]
- SPJ_1444: single-stranded DNA-binding protein (SSB) (Helix-destabilizingprotein) [K03111]
- SPJ_1842: single-strand binding protein family [K03111]
- SPJ_1881: single-strand binding protein family [K03111]
- SPJ_2253: DNA replication and repair protein RecF [K03629]
- recO (SPJ_0060): DNA repair protein RecO [K03584]
- recR (SPJ_1567): recombination protein RecR [K06187]
- recA (SPJ_1934): protein RecA [K03553]
- SPJ_0056: DNA polymerase I (POL I) [K02335; EC 2.7.7.7]
- ruvA (SPJ_0196): holliday junction DNA helicase RuvA [K03550]
- ruvB (SPJ_0269): holliday junction DNA helicase RuvB [K03551; EC 5.6.2.4]
- recG (SPJ_1590): ATP-dependent DNA helicase RecG [K03655; EC 5.6.2.4]
- SPJ_0389: helicase, RecD/TraA family [K03581; EC 3.1.11.5]
- SPJ_0836: DNA polymerase III subunit alpha [K02337; EC 2.7.7.7]
- polC (SPJ_0282): DNA polymerase III, alpha subunit, Gram-positive type [K03763; EC 2.7.7.7]
- dnaN (SPJ_0002): DNA polymerase III, beta subunit [K02338; EC 2.7.7.7]
- SPJ_0806: DNA polymerase III subunit gamma/tau [K02343; EC 2.7.7.7]
- holA (SPJ_0702): DNA polymerase III, delta subunit [K02340; EC 2.7.7.7]
- SPJ_0875: DNA polymerase III subunit delta [K02341; EC 2.7.7.7]
- SPJ_0934: DNA polymerase III subunit epsilon [K02342; EC 2.7.7.7]
- SPJ_1632: primosomal protein N' (ATP-dependent helicase PriA)(Replication factor Y) [K04066; EC 5.6.2.4]
